Nitrogen metabolism in Gordonia bronchialis DSM 43247
Subsystem of KBase model GCF_000024785.1, a genome-scale metabolic model of Gordonia bronchialis DSM 43247. It holds 5 reactions and 10 genes.
The model file names no subsystems; reactions are grouped by the subsystem or pathway that their identifiers have in BiGG, VMH, KEGG or MetaCyc, so a group may be only a fragment of its pathway.

- 3 NADH + 5 H+ + Nitrite → 2 H2O + 3 NAD + NH3 in the cytosol. ammonium-hydroxide:NADP+ oxidoreductase (EC 1.6.6.-, 1.7.1.15, 1.7.1.4), encoded by GBRO_RS06855 and GBRO_RS17450 and GBRO_RS06845 and GBRO_RS06840 and GBRO_RS17455.
- H+ + H2CO3 ⇌ H2O + CO2 in the cytosol. carbonate hydro-lyase (carbon-dioxide-forming) (EC 4.2.1.1), encoded by GBRO_RS15935 and GBRO_RS04755 and GBRO_RS16345. KEGG R00132.
- NADH + 2 O2 + 2 NO ⇌ NAD + H+ + 2 Nitrate in the cytosol. nitric oxide, NAD(P)H2:oxygen oxidoreductase (EC 1.14.12.17), encoded by GBRO_RS09985 and GBRO_RS21195. KEGG R05724.
- NADPH + 2 O2 + 2 NO ⇌ NADP + H+ + 2 Nitrate in the cytosol. nitric oxide, NADPH2:oxygen oxidoreductase (EC 1.14.12.17), encoded by GBRO_RS09985 and GBRO_RS21195. KEGG R05725.
- 3 NADPH + 5 H+ + Nitrite → 2 H2O + 3 NADP + NH3 in the cytosol. Nitrite reductase (NAD(P)H) (EC 1.7.1.4), encoded by (GBRO_RS06840 and GBRO_RS17455) or (GBRO_RS17450 and GBRO_RS06845).